Pathway: RNA polymerase - Brachyspira hyodysenteriae WA1
KEGG pathway bhy03020
Organism: Brachyspira hyodysenteriae WA1 (Prokaryotes > Bacteria > Spirochaetota > Brachyspira)
The steps and any description are KEGG's general ones. This genome's genes are matched to them by orthology.
Only part of this genome's gene assignments is listed here.
Class: Genetic Information Processing > Transcription

Genes:
* rpoA (BHWA1_02148): DNA-directed RNA polymerase alpha subunit [K03040; EC 2.7.7.6]
* rpoB (BHWA1_02325): DNA-directed RNA polymerase beta subunit [K03043; EC 2.7.7.6]
* rpoC (BHWA1_02326): DNA-directed RNA polymerase beta' subunit [K03046; EC 2.7.7.6]
